Purine synthesis in Enterococcus faecalis B3286
Subsystem of AGORA2 Enterococcus faecalis B3286, a genome-scale metabolic model of Enterococcus faecalis B3286, version 2.01. It holds 11 reactions and 12 genes.

1. adenylsuccinate lyase, EC 4.3.2.2
   N6-(1,2-Dicarboxyethyl)-AMP <=> AMP + Fumarate  (cytosol)
   Genes: SQ1_RS15410

2. adenylosuccinate lyase, EC 4.3.2.2
   (S)-2-[5-Amino-1-(5-phospho-D-ribosyl)imidazole-4-carboxamido]succinate <=> 5-Amino-1-(5-Phospho-D-ribosyl)imidazole-4-carboxamide + Fumarate  (cytosol)
   Genes: SQ1_RS15410

3. Phosphoribosylaminoimidazolecarboxamide Formyltransferase, EC 2.1.2.3
   10-Formyltetrahydrofolate + 5-Amino-1-(5-Phospho-D-ribosyl)imidazole-4-carboxamide <=> 5-Formamido-1-(5-phospho-D-ribosyl)imidazole-4-carboxamide + 5,6,7,8-Tetrahydrofolate  (cytosol)
   Genes: 1157397.3.1765_12.peg

4. IMP Cyclohydrolase, EC 2.1.2.3, 3.5.4.10
   H2O + IMP <=> 5-Formamido-1-(5-phospho-D-ribosyl)imidazole-4-carboxamide  (cytosol)
   Genes: 1157397.3.1765_12.peg

5. Glutamine Phosphoribosyldiphosphate Amidotransferase, EC 2.4.2.14
   L-glutamine + H2O + 5-Phospho-alpha-D-ribose 1-diphosphate => L-glutamate + Diphosphate + 5-Phospho-beta-D-ribosylamine  (cytosol)
   Genes: 1157397.3.1768.peg

6. phosphoribosylglycinamide synthetase, EC 6.3.4.13
   ATP + Glycine + 5-Phospho-beta-D-ribosylamine => ADP + N1-(5-Phospho-D-ribosyl)glycinamide + H+ + phosphate  (cytosol)
   Genes: 1157397.3.1764.peg

7. phosphoribosylglycinamide formyltransferase, irreversible, EC 2.1.2.2
   10-Formyltetrahydrofolate + N1-(5-Phospho-D-ribosyl)glycinamide => N2-Formyl-N1-(5-phospho-D-ribosyl)glycinamide + H+ + 5,6,7,8-Tetrahydrofolate  (cytosol)
   Genes: 1157397.3.1766_3.peg

8. Phosphoribosylformylglycinamidine Synthase, EC 6.3.5.3
   ATP + N2-Formyl-N1-(5-phospho-D-ribosyl)glycinamide + L-glutamine + H2O => ADP + 2-(Formamido)-N1-(5-phospho-D-ribosyl)acetamidine + L-glutamate + H+ + phosphate  (cytosol)
   Genes: 1157397.3.1769_5.peg or 1157397.3.1770_6.peg or 1157397.3.1771_7.peg

9. phosphoribosylaminoimidazole synthase, EC 6.3.3.1
   ATP + 2-(Formamido)-N1-(5-phospho-D-ribosyl)acetamidine => ADP + 5-amino-1-(5-phospho-D-ribosyl)imidazole + 2 H+ + phosphate  (cytosol)
   Genes: 1157397.3.1767_8.peg

10. Phosphoribosylaminoimidazole carboxylase, EC 4.1.1.21
   5-amino-1-(5-phospho-D-ribosyl)imidazole + ATP + Bicarbonate => 5-amino-1-(5-phospho-D-ribosyl)imidazole-4-carboxylate + ADP + H+ + phosphate  (cytosol)
   Genes: 1157397.3.1773_9.peg or 1157397.3.2263_15.peg

11. phosphoribosylaminoimidazolesuccinocarboxamide synthase, EC 6.3.2.6
   5-amino-1-(5-phospho-D-ribosyl)imidazole-4-carboxylate + L-aspartate + ATP => (S)-2-[5-Amino-1-(5-phospho-D-ribosyl)imidazole-4-carboxamido]succinate + ADP + H+ + phosphate  (cytosol)
   Genes: 1157397.3.1772_10.peg